One subsystem of 1685.10 (emmamglass/ProbioticsAndWomensHealth), a genome-scale metabolic model of Bifidobacterium breve: 6 reactions and 4 genes.
The model file names no subsystems; reactions are grouped by the subsystem or pathway that their identifiers have in BiGG, VMH, KEGG or MetaCyc, so a group may be only a fragment of its pathway.
Identifiers like amd:AMED_4652 are KEGG genes, often of other species, which seem to stand in for this genome's matching genes.

1. 4-carboxymethylenebut-2-en-4-olide lactonohydrolase, EC 3.1.1.45
   trans-4-Carboxymethylenebut-2-en-4-olide + H2O ⇌ Maleylacetate + H+  (cytosol)
   Genes: amd:AMED_4652

2. 4-Carboxymethylenebut-2-en-4-olide lactonohydrolase, EC 3.1.1.45
   4-Carboxymethylenebut-2-en-4-olide + H2O ⇌ H+ + Maleylacetate  (cytosol)
   Genes: amd:AMED_4652

3. 4-carboxymethylenebut-2-en-4-olide lactonohydrolase, EC 3.1.1.45
   2,5-Dichloro-carboxymethylenebut-2-en-4-olide + H2O → 2,5-Dichloro-4-oxohex-2-enedioate + H+  (cytosol)
   Genes: amd:AMED_4652

4. 2,3,5-trichlorodienelactone lactonohydrolase, EC 3.1.1.45
   2,3,5-Trichlorodienelactone + H2O → 2,3,5-Trichloromaleylacetate + H+  (cytosol)
   Genes: amd:AMED_4652

5. Protoanemonin lactonohydrolase, EC 3.1.1.45
   Protoanemonin + H2O ⇌ cis-Acetylacrylate + H+  (cytosol)
   Genes: amd:AMED_4652

6. Chloroacetic acid halidohydrolase, EC 3.8.1.2, 3.8.1.3
   Chloroacetic acid + H2O ⇌ Cl- + Glycolate + H+  (cytosol)
   Genes: bbv:HMPREF9228_0883 or bbp:BBPR_0627 or bbrc:B7019_1578

Subsystem: Chlorocyclohexane and chlorobenzene degradation